Nitrogen metabolism in Fusobacterium nucleatum
Subsystem of 155615.5 (emmamglass/PATHGENN), a genome-scale metabolic model of Fusobacterium nucleatum. It holds 6 reactions and 8 genes.
The model file names no subsystems; reactions are grouped by the subsystem or pathway that their identifiers have in BiGG, VMH, KEGG or MetaCyc, so a group may be only a fragment of its pathway.
Identifiers like fnc:HMPREF0946_01962 are KEGG genes, often of other species, which seem to stand in for this genome's matching genes.

- Carbamate + ATP ⇌ ADP + Carbamoylphosphate in the cytosol. ATP:carbamate phosphotransferase (EC 2.7.2.2), encoded by fnc:HMPREF0946_01962 or fnt:HMPREF0405_01862.
- Ethylnitronate + O2 + H+ + FMNH2 ⇌ Acetaldehyde + Nitrite + H2O + FMN in the cytosol. ethylnitronate:oxygen 2-oxidoreductase (nitrite-forming) (EC 1.13.12.16), encoded by amic:Ami3637_09295 or fnt:HMPREF0405_01114.
- 3 NADH + 4 H+ + Nitrite → NH4OH + H2O + 3 NAD in the cytosol. ammonium-hydroxide:NADP+ oxidoreductase (EC 1.7.1.4), encoded by ddh:Desde_2608.
- 7 H+ + Nitrite + 6 Reducedferredoxin → 2 H2O + NH3 + 6 Oxidizedferredoxin in the cytosol. Ferredoxin--Nitrite Reductase, Putative (EC 1.7.7.1), no gene assigned.
- N2 + 8 Reducedferredoxin + 16 H2O + 16 ATP ⇌ 8 Oxidizedferredoxin + H2 + 16 ADP + 16 Phosphate + 2 NH3 + 6 H+ in the cytosol. reduced ferredoxin:dinitrogen oxidoreductase (ATP-hydrolysing) (EC 1.18.6.1), encoded by dwd:DSCW_30950.
- Hydroxylamine + NADH + 2 H+ → H2O + NAD + NH3 in the cytosol. Hydroxylamine Reductase (Nadh) (EC 1.7.1.10, 1.7.99.1), encoded by cbac:JI75_07490 or fnt:HMPREF0405_01084.